Exchange and demand reactions in an organism or community that the file does not name
Subsystem of alpha_day_rs (Subasree514/Flux_Simulations), a genome-scale metabolic model of an organism or community that the file does not name. It holds 15 reactions.

Boundary reactions, extracellular, both ways: CARBON-DIOXIDE; CAII; H2O; KI; MGII; Nitrate; OXYGEN-MOLECULE; Pi; Sulfate.
Boundary reactions, extracellular, leaves the system: beta-D-Glucose; H+; NH3; Sucrose.
Boundary reactions, extracellular, enters the system: Photon.
Boundary reactions, cytoplasm, enters the system: H+.